One subsystem of Published model iNJ661m, a genome-scale metabolic model of Mycobacterium tuberculosis H37Rv: 29 reactions and 28 genes.
The model file names no subsystems; reactions are grouped by the subsystem or pathway that their identifiers have in BiGG, VMH, KEGG or MetaCyc, so a group may be only a fragment of its pathway.

1. D alanine D alanine ligase reversible, EC 6.3.2.4
   2 D-Alanine + ATP <-> ADP + D-Alanyl-D-alanine + H + Phosphate  (cytoplasm)
   Genes: ddlA

2. UDP N acetylmuramoyl L alanyl D glutamyl meso 2 6 diaminopimeloyl D alanyl D alanine synthetase, EC 6.3.2.10
   D-Alanyl-D-alanine + ATP + UDP-N-acetylmuramoyl-L-alanyl-D-gamma-glutamyl-meso-2-6-diaminopimelate -> ADP + H + Phosphate + UDP-N-acetylmuramoyl-L-alanyl-D-glutamyl-meso-2-6-diaminopimeloyl-D-alanyl-D-alanine  (cytoplasm)
   Genes: murF

3. phospho N acetylmuramoyl pentapeptide transferase meso 2 6 diaminopimelate, EC 2.7.8.13
   Undecaprenyl-phosphate + UDP-N-acetylmuramoyl-L-alanyl-D-glutamyl-meso-2-6-diaminopimeloyl-D-alanyl-D-alanine -> Undecaprenyl-diphospho-N-acetylmuramoyl-L-alanyl-D-glutamyl-meso-2-6-diaminopimeloyl-D-alanyl-D-alanine + UMP  (cytoplasm)
   Genes: murX

4. UDP N acetylglucosamine N acetylmuramyl pentapeptide pyrophosphoryl undecaprenol N acetylglucosamine transferase, EC 2.4.1.227
   UDP-N-acetyl-D-glucosamine + Undecaprenyl-diphospho-N-acetylmuramoyl-L-alanyl-D-glutamyl-meso-2-6-diaminopimeloyl-D-alanyl-D-alanine -> H + Undecaprenyl-diphospho-N-acetylmuramoyl-N-acetylglucosamine-L-ala-D-glu-meso-2-6-diaminopimeloyl-D-ala-D-ala + UDP  (cytoplasm)
   Genes: murG

5. fatty acid CoA thioesterase tetradecanoate, EC 3.1.2.2
   H2O + Tetradecanoyl-CoA-n-C140CoA -> Coenzyme-A + H + tetradecanoate-n-C140  (cytoplasm)
   Genes: tesB1

6. fatty acid CoA thioesterase hexadecanoate, EC 3.1.2.2, 3.1.2.22
   H2O + Palmitoyl-CoA-n-C160CoA -> Coenzyme-A + H + Hexadecanoate-n-C160  (cytoplasm)
   Genes: tesB1

7. acyl acyl carrier protein synthetase  n C160, EC 6.2.1.20
   acyl-carrier-protein + ATP + Hexadecanoate-n-C160 -> AMP + Palmitoyl-ACP-n-C160ACP + Diphosphate  (cytoplasm)

8. fatty acid CoA thioesterase octadecanoate, EC 3.1.2.2
   H2O + Stearoyl-CoA-n-C180CoA -> Coenzyme-A + H + octadecanoate-n-C180  (cytoplasm)
   Genes: tesB1

9. glucosamine 1 phosphate N acetyltransferase, EC 2.3.1.157, 2.3.1.4
   Acetyl-CoA + D-Glucosamine-1-phosphate -> N-Acetyl-D-glucosamine-1-phosphate + Coenzyme-A + H  (cytoplasm)
   Genes: glmU

10. UDP N acetylglucosamine diphosphorylase, EC 2.7.7.23
   N-Acetyl-D-glucosamine-1-phosphate + H + UTP -> Diphosphate + UDP-N-acetyl-D-glucosamine  (cytoplasm)
   Genes: glmU

11. UDP N acetylglucosamineundecaprenylphosphate N acetylglucosamine 1 phosphate transferase
   UDP-N-acetyl-D-glucosamine + Undecaprenyl-phosphate -> UMP + Undecaprenyl-diphospho-N-acetyl-glucosamine  (cytoplasm)
   Genes: rfe

12. UDP N acetylglucosamine 1 carboxyvinyltransferase, EC 2.5.1.7
   Phosphoenolpyruvate + UDP-N-acetyl-D-glucosamine -> Phosphate + UDP-N-acetyl-3-O-1-carboxyvinyl-D-glucosamine  (cytoplasm)
   Genes: murA

13. UDP N acetylenolpyruvoylglucosamine reductase, EC 1.3.1.98
   H + Nicotinamide-adenine-dinucleotide-phosphate-reduced + UDP-N-acetyl-3-O-1-carboxyvinyl-D-glucosamine -> Nicotinamide-adenine-dinucleotide-phosphate + UDP-N-acetylmuramate  (cytoplasm)
   Genes: murB

14. UDP N acetylmuramoyl L alanine synthetase, EC 6.3.2.8
   L-Alanine + ATP + UDP-N-acetylmuramate -> ADP + H + Phosphate + UDP-N-acetylmuramoyl-L-alanine  (cytoplasm)
   Genes: murC

15. UDP N acetylmuramoyl L alanyl D glutamate synthetase, EC 6.3.2.9
   ATP + D-Glutamate + UDP-N-acetylmuramoyl-L-alanine -> ADP + H + Phosphate + UDP-N-acetylmuramoyl-L-alanyl-D-glutamate  (cytoplasm)
   Genes: murD

16. UDP N acetylmuramoyl L alanyl D glutamyl meso 2 6 diaminopimelate synthetase, EC 6.3.2.13
   meso-2-6-Diaminoheptanedioate + ATP + UDP-N-acetylmuramoyl-L-alanyl-D-glutamate -> ADP + H + Phosphate + UDP-N-acetylmuramoyl-L-alanyl-D-gamma-glutamyl-meso-2-6-diaminopimelate  (cytoplasm)
   Genes: murE

17. glucose 1 phosphate thymidylyltransferase, EC 2.7.7.24
   dTTP + D-Glucose-1-phosphate + H -> dTDPglucose + Diphosphate  (cytoplasm)
   Genes: rmlA

18. dTDPglucose 4 6 dehydratase, EC 4.2.1.46
   dTDPglucose -> dTDP-4-dehydro-6-deoxy-D-glucose + H2O  (cytoplasm)
   Genes: Rv3784 or rmlB or Rv3468c

19. dTDP 4 dehydrorhamnose 3 5 epimerase, EC 5.1.3.13
   dTDP-4-dehydro-6-deoxy-D-glucose -> dTDP-4-dehydro-6-deoxy-L-mannose  (cytoplasm)
   Genes: rmlC

20. dTDP 4 dehydrorhamnose reductase, EC 1.1.1.133
   dTDP-4-dehydro-6-deoxy-L-mannose + H + Nicotinamide-adenine-dinucleotide-phosphate-reduced -> dTDP-L-rhamnose + Nicotinamide-adenine-dinucleotide-phosphate  (cytoplasm)
   Genes: rmlD

21. UTP glucose 1 phosphate uridylyltransferase irreversible, EC 2.7.7.64, 2.7.7.9
   D-Glucose-1-phosphate + H + UTP -> Diphosphate + UDPglucose  (cytoplasm)
   Genes: galU

22. UDPglucose 6 dehydrogenase, EC 1.1.1.22
   H2O + 2 Nicotinamide-adenine-dinucleotide + UDPglucose -> 3 H + 2 Nicotinamide-adenine-dinucleotide-reduced + UDP-D-glucuronate  (cytoplasm)
   Genes: udgA

23. glutamate racemase, EC 5.1.1.3
   D-Glutamate <-> L-Glutamate  (cytoplasm)
   Genes: murI

24. mannose 1 phosphate guanylyltransferase GDP, EC 2.7.7.22
   GDP + H + D-Mannose-1-phosphate -> GDP-D-mannose + Phosphate  (cytoplasm)
   Genes: manB

25. GDP D mannose dehydratase, EC 4.2.1.47
   GDP-D-mannose -> GDP-4-dehydro-6-deoxy-D-mannose + H2O  (cytoplasm)
   Genes: gca or gmdA

26. myo inositol 1 phosphatase, EC 3.1.3.25
   H2O + 1D-myo-Inositol-1-phosphate -> myo-Inositol + Phosphate  (cytoplasm)
   Genes: suhB or impA

27. phosphoglucosamine mutase, EC 5.4.2.10
   D-Glucosamine-1-phosphate <-> D-Glucosamine-6-phosphate  (cytoplasm)

28. undecaprenyl diphosphatase
   H2O + Undecaprenyl-diphosphate -> H + Phosphate + Undecaprenyl-phosphate  (cytoplasm)
   Genes: Rv2136c

29. UDPgalactopyranose mutase, EC 5.4.99.9
   UDPgalactose -> UDP-D-galacto-1-4-furanose  (cytoplasm)
   Genes: glf

Subsystem: Cell Envelope Biosynthesis